One subsystem of AGORA2 Streptococcus pneumoniae SPN061370, a genome-scale metabolic model of Streptococcus pneumoniae SPN061370, version 2.01: 11 reactions and 12 genes.

1. 3-deoxy-D-arabino-heptulosonate 7-phosphate synthetase, EC 4.1.2.15
   D-Erythrose 4-phosphate + Water + Phosphoenolpyruvate -> 2-Dehydro-3-deoxy-D-arabino-heptonate 7-phosphate + hydrogenphosphate  (cytosol)
   Genes: unknown genes and (SPN061370_RS07755 or SPN061370_RS07750)

2. 3-dehydroquinate synthase, EC 4.2.3.4
   2-Dehydro-3-deoxy-D-arabino-heptonate 7-phosphate -> 3-Dehydroquinate + hydrogenphosphate  (cytosol)
   Genes: SPN061370_RS10995

3. 3-dehydroquinate dehydratase, irreversible, EC 4.2.1.10
   3-Dehydroquinate -> 3-Dehydroshikimate + Water  (cytosol)
   Genes: SPN061370_RS11005

4. shikimate dehydrogenase, EC 1.1.1.25
   3-Dehydroshikimate + proton + Nicotinamide adenine dinucleotide phosphate - reduced <-> Nicotinamide adenine dinucleotide phosphate + Shikimate  (cytosol)
   Genes: SPN061370_RS11000

5. shikimate kinase, EC 2.7.1.71
   ATP + Shikimate -> ADP + proton + Shikimate 5-phosphate  (cytosol)
   Genes: 869801.3.2145_1.peg

6. 3-phosphoshikimate 1-carboxyvinyltransferase, EC 2.5.1.19
   Phosphoenolpyruvate + Shikimate 5-phosphate <-> 5-O-(1-Carboxyvinyl)-3-phosphoshikimate + hydrogenphosphate  (cytosol)
   Genes: 869801.3.2146_6.peg

7. chorismate synthase, EC 4.2.3.5
   5-O-(1-Carboxyvinyl)-3-phosphoshikimate -> chorismate + hydrogenphosphate  (cytosol)
   Genes: 869801.3.2149_9.peg

8. chorismate mutase, EC 5.4.99.5
   chorismate -> Prephenate  (cytosol)
   Genes: 869801.3.2087_10.peg

9. L-arogenate:2-oxoglutarate aminotransferase, EC 2.6.1.57
   L-Arogenate + Oxaloacetate <-> L-aspartate + Prephenate  (cytosol)
   Genes: 869801.3.1094_21.peg or 869801.3.151_18.peg

10. prephenate dehydratase, EC 4.2.1.51
   proton + Prephenate -> Carbon dioxide + Water + keto-phenylpyruvate  (cytosol)
   Genes: 869801.3.2144_13.peg

11. Phenylalanine Transaminase, EC 2.6.1.1, 2.6.1.42, 2.6.1.5, 2.6.1.57, 2.6.1.58, 2.6.1.9
   2-Oxoglutarate + L-phenylalanine <-> L-glutamate + keto-phenylpyruvate  (cytosol)
   Genes: 869801.3.1094_21.peg or 869801.3.151_18.peg

Subsystem: Phenylalanine metabolism